Histidine metabolism in an organism or community that the file does not name
Subsystem of ModelinRefCondition_s7p (SystemsBioinformatics/cbmpy), a genome-scale metabolic model of an organism or community that the file does not name. It holds 10 reactions.
The model file names no subsystems; reactions are grouped by the subsystem or pathway that their identifiers have in BiGG, VMH, KEGG or MetaCyc, so a group may be only a fragment of its pathway.

- NAD+ + H2O + Imidazole-4-acetaldehyde => 2 H+ + NADH + Imidazole-4-acetate in the cytosol. Imidazole acetaldeyde dehydrogenase (EC 1.2.1.3), no gene assigned.
- ATP + alpha-D-Ribose 5-phosphate <=> H+ + AMP + 5-Phospho-alpha-D-ribose 1-diphosphate in the cytosol. phosphoribosylpyrophosphate synthetase (EC 2.7.6.1), no gene assigned.
- ATP + 5-Phospho-alpha-D-ribose 1-diphosphate => Diphosphate + 1-(5-Phosphoribosyl)-ATP in the cytosol. ATP phosphoribosyltransferase (EC 2.4.2.17), no gene assigned.
- H2O + 1-(5-Phosphoribosyl)-ATP => H+ + Diphosphate + 1-(5-Phosphoribosyl)-AMP in the cytosol. phosphoribosyl-ATP pyrophosphatase (EC 3.6.1.31), no gene assigned.
- H2O + 1-(5-Phosphoribosyl)-AMP => 1-(5-Phosphoribosyl)-5-[(5-phosphoribosylamino)methylideneamino]imidazole-4-carboxamide in the cytosol. phosphoribosyl-AMP cyclohydrolase (EC 3.5.4.19), no gene assigned.
- L-Glutamine + 5-[(5-phospho-1-deoxyribulos-1-ylamino)methylideneamino]-1-(5-phosphoribosyl)imidazole-4-carboxamide => H+ + L-Glutamate + 5-Amino-1-(5-Phospho-D-ribosyl)imidazole-4-carboxamide + D-erythro-1-(Imidazol-4-yl)glycerol 3-phosphate in the cytosol. Imidazole-glycerol-3-phosphate synthase (EC 2.4.2.-, 4.1.3.-, 4.3.2.), no gene assigned.
- D-erythro-1-(Imidazol-4-yl)glycerol 3-phosphate => H2O + 3-(Imidazol-4-yl)-2-oxopropyl phosphate in the cytosol. imidazoleglycerol-phosphate dehydratase (EC 4.2.1.19), no gene assigned.
- L-Glutamate + 3-(Imidazol-4-yl)-2-oxopropyl phosphate => 2-Oxoglutarate + L-Histidinol phosphate in the cytosol. histidinol-phosphate transaminase (EC 2.6.1.9), no gene assigned.
- H2O + L-Histidinol phosphate => Phosphate + L-Histidinol in the cytosol. histidinol-phosphatase (EC 3.1.3.15), no gene assigned.
- 2 NAD+ + H2O + L-Histidinol => 3 H+ + 2 NADH + L-Histidine in the cytosol. histidinol dehydrogenase (EC 1.1.1.23), no gene assigned.